# Terpenoid backbone biosynthesis - Streptomyces noursei NK660
KEGG pathway salu00900
Organism: Streptomyces noursei NK660 (Prokaryotes > Bacteria > Actinomycetota > Streptomyces)
The steps and any description are KEGG's general ones. This genome's genes are matched to them by orthology.
Class: Metabolism > Metabolism of terpenoids and polyketides

C5 isoprenoid biosynthesis, non-mevalonate pathway (module M00096, complete in this genome):
1) D-Glyceraldehyde 3-phosphate + Pyruvate <=> 1-Deoxy-D-xylulose 5-phosphate. Pyruvate + D-Glyceraldehyde 3-phosphate <=> 1-Deoxy-D-xylulose 5-phosphate + CO2 (R05636, EC 2.2.1.7). Catalysed by 1-deoxy-D-xylulose-5-phosphate synthase: DC74_6059.
2) 1-Deoxy-D-xylulose 5-phosphate => 2-C-Methyl-D-erythritol 4-phosphate. 2-C-Methyl-D-erythritol 4-phosphate + NADP+ <=> 1-Deoxy-D-xylulose 5-phosphate + NADPH + H+ (R05688, EC 1.1.1.267). Catalysed by 1-deoxy-D-xylulose-5-phosphate reductoisomerase: DC74_5780.
3) 2-C-Methyl-D-erythritol 4-phosphate => 4-(Cytidine 5'-diphospho)-2-C-methyl-D-erythritol. 2-C-Methyl-D-erythritol 4-phosphate + CTP <=> 4-(Cytidine 5'-diphospho)-2-C-methyl-D-erythritol + Diphosphate (R05633, EC 2.7.7.60). Catalysed by 2-C-methyl-D-erythritol 4-phosphate cytidylyltransferase: DC74_4740.
4) 4-(Cytidine 5'-diphospho)-2-C-methyl-D-erythritol => 2-Phospho-4-(cytidine 5'-diphospho)-2-C-methyl-D-erythritol. 4-(Cytidine 5'-diphospho)-2-C-methyl-D-erythritol + ATP <=> 2-Phospho-4-(cytidine 5'-diphospho)-2-C-methyl-D-erythritol + ADP (R05634, EC 2.7.1.148). Catalysed by 4-diphosphocytidyl-2-C-methyl-D-erythritol kinase: DC74_3591.
5) 2-Phospho-4-(cytidine 5'-diphospho)-2-C-methyl-D-erythritol => 2-C-Methyl-D-erythritol 2,4-cyclodiphosphate. 2-Phospho-4-(cytidine 5'-diphospho)-2-C-methyl-D-erythritol <=> 2-C-Methyl-D-erythritol 2,4-cyclodiphosphate + CMP (R05637, EC 4.6.1.12). Catalysed by 2-C-methyl-D-erythritol 2,4-cyclodiphosphate synthase: DC74_4741.
6) 2-C-Methyl-D-erythritol 2,4-cyclodiphosphate => 1-Hydroxy-2-methyl-2-butenyl 4-diphosphate. 2-C-Methyl-D-erythritol 2,4-cyclodiphosphate + 2 Reduced ferredoxin <=> 1-Hydroxy-2-methyl-2-butenyl 4-diphosphate + H2O + 2 Oxidized ferredoxin (R08689, EC 1.17.7.1). Catalysed by (E)-4-hydroxy-3-methylbut-2-enyl-diphosphate synthase: DC74_5782. Alternatively: 1-Hydroxy-2-methyl-2-butenyl 4-diphosphate + H2O + Oxidized flavodoxin <=> 2-C-Methyl-D-erythritol 2,4-cyclodiphosphate + Reduced flavodoxin (R10859, EC 1.17.7.3). Catalysed by (E)-4-hydroxy-3-methylbut-2-enyl-diphosphate synthase: DC74_5782.
7) 1-Hydroxy-2-methyl-2-butenyl 4-diphosphate => Isopentenyl diphosphate. 1-Hydroxy-2-methyl-2-butenyl 4-diphosphate + 2 Reduced ferredoxin + 2 H+ <=> Isopentenyl diphosphate + 2 Oxidized ferredoxin + H2O (R05884, EC 1.17.7.4). Catalysed by 4-hydroxy-3-methylbut-2-en-1-yl diphosphate reductase: DC74_5224.
8) Isopentenyl diphosphate <=> Dimethylallyl diphosphate (R01123, EC 5.3.3.2). Catalysed by isopentenyl-diphosphate Delta-isomerase: DC74_6770.

C10-C20 isoprenoid biosynthesis, bacteria (module M00364, complete in this genome):
1) Dimethylallyl diphosphate + Isopentenyl diphosphate => Geranyl diphosphate. Dimethylallyl diphosphate + Isopentenyl diphosphate <=> Diphosphate + Geranyl diphosphate (R01658, EC 2.5.1.1). Catalysed by geranylgeranyl diphosphate synthase, type I: DC74_6781, DC74_593; geranylgeranyl diphosphate synthase, type II: DC74_1163.
2) Geranyl diphosphate + Isopentenyl diphosphate => trans,trans-Farnesyl diphosphate. Geranyl diphosphate + Isopentenyl diphosphate <=> Diphosphate + trans,trans-Farnesyl diphosphate (R02003, EC 2.5.1.10). Catalysed by geranylgeranyl diphosphate synthase, type I: DC74_6781, DC74_593; geranylgeranyl diphosphate synthase, type II: DC74_1163.
3) trans,trans-Farnesyl diphosphate + Isopentenyl diphosphate => Geranylgeranyl diphosphate. trans,trans-Farnesyl diphosphate + Isopentenyl diphosphate <=> Diphosphate + Geranylgeranyl diphosphate (R02061, EC 2.5.1.29). Catalysed by geranylgeranyl diphosphate synthase, type I: DC74_6781, DC74_593; geranylgeranyl diphosphate synthase, type II: DC74_1163.

Further reactions:
* Acetyl-CoA <=> Acetoacetyl-CoA. 2 Acetyl-CoA <=> CoA + Acetoacetyl-CoA (R00238, EC 2.3.1.9). Catalysed by acetyl-CoA C-acetyltransferase: DC74_6741, DC74_2809, DC74_1722, DC74_5533, DC74_7430, DC74_3526.
* trans-Anhydromevalonate 5-phosphate => Isopentenyl phosphate. trans-Anhydromevalonate 5-phosphate <=> Isopentenyl phosphate + CO2 (R12895, EC 4.1.1.126). Catalysed by flavin prenyltransferase: DC74_3922, DC74_22, DC74_626, DC74_6183.
* Geranyl diphosphate + Isopentenyl diphosphate => 2-cis,6-trans-Farnesyl diphosphate. Geranyl diphosphate + Isopentenyl diphosphate <=> 2-cis,6-trans-Farnesyl diphosphate + Diphosphate (R08528, EC 2.5.1.68). Catalysed by short-chain Z-isoprenyl diphosphate synthase: DC74_5189.
* 1-Hydroxy-2-methyl-2-butenyl 4-diphosphate => Dimethylallyl diphosphate. Dimethylallyl diphosphate + 2 Oxidized ferredoxin + H2O <=> 1-Hydroxy-2-methyl-2-butenyl 4-diphosphate + 2 Reduced ferredoxin + 2 H+ (R08210, EC 1.17.7.4). Catalysed by 4-hydroxy-3-methylbut-2-en-1-yl diphosphate reductase: DC74_5224.
* trans,trans-Farnesyl diphosphate => di-trans,poly-cis-Undecaprenyl diphosphate. trans,trans-Farnesyl diphosphate + 8 Isopentenyl diphosphate <=> di-trans,poly-cis-Undecaprenyl diphosphate + 8 Diphosphate (R06447, EC 2.5.1.31). Catalysed by undecaprenyl diphosphate synthase: DC74_3052.

Modules complete in this genome:
* C10-C20 isoprenoid biosynthesis, bacteria (M00364)
* C10-C20 isoprenoid biosynthesis, archaea (M00365)
* C5 isoprenoid biosynthesis, non-mevalonate pathway (M00096)
